Model Exported from COBRA Toolbox (hongzhonglu/yeast_GEM_multi_omics_analysis): Complex alcohol metabolism
Organism: Saccharomyces cerevisiae S288C
9 reactions and 12 genes.

1. 3-methyl-2-oxobutanoate decarboxylase
   3-methyl-2-oxobutanoate + H+ -> CO2 + isobutyraldehyde  (cytoplasm)
   Genes: PDC6 [YGR087C] or PDC1 [YLR044C] or PDC5 [YLR134W]

2. aldehyde dehydrogenase (isobutyl alcohol, NAD)
   H+ + isobutyraldehyde + NADH -> isobutanol + NAD  (cytoplasm)
   Genes: ADH5 [YBR145W] or SFA1 [YDL168W] or ADH1 [YOL086C]

3. 3-methyl-2-oxopentanoate decarboxylase
   (S)-3-methyl-2-oxopentanoate + H+ -> 2-methylbutanal + CO2  (cytoplasm)
   Genes: THI3 [YDL080C] or PDC6 [YGR087C] or PDC1 [YLR044C] or PDC5 [YLR134W]

4. aldehyde dehydrogenase (2-methylbutanol, NAD)
   2-methylbutanal + H+ + NADH -> 2-methylbutanol + NAD  (cytoplasm)
   Genes: ADH5 [YBR145W] or SFA1 [YDL168W] or ADH1 [YOL086C]

5. aldehyde dehydrogenase (2-methylbutanol, NADP)
   2-methylbutanal + H+ + NADPH -> 2-methylbutanol + NADP(+)  (cytoplasm)
   Genes: ADH7 [YCR105W] or YPR1 [YDR368W] or ADH6 [YMR318C]

6. aldehyde dehydrogenase (2-methylbutanol, NAD)
   2-methylbutanal + H+ + NADH -> 2-methylbutanol + NAD  (cytoplasm)
   Genes: ADH4 [YGL256W] or ADH3 [YMR083W]

7. aldehyde dehydrogenase (isoamyl alcohol, NAD)
   3-methylbutanal + H+ + NADH -> isoamylol + NAD  (cytoplasm)
   Genes: ADH5 [YBR145W] or SFA1 [YDL168W] or ADH1 [YOL086C]
   Note: MetaNetX ID curated (PR #220)

8. aldehyde dehydrogenase (isoamyl alcohol, NAD)
   3-methylbutanal + H+ + NADH -> isoamylol + NAD  (cytoplasm)
   Genes: ADH4 [YGL256W] or ADH3 [YMR083W]
   Note: MetaNetX ID curated (PR #220)

9. aldehyde dehydrogenase (isobutyl alcohol, NAD)
   H+ + isobutyraldehyde + NADH -> isobutanol + NAD  (cytoplasm)
   Genes: ADH4 [YGL256W] or ADH3 [YMR083W]